One subsystem of EMBL GEMs Rhodomicrobium sp R RK 3, a genome-scale metabolic model of Rhodomicrobium sp R RK 3: 27 reactions and 36 genes.
The model file names no subsystems; reactions are grouped by the subsystem or pathway that their identifiers have in BiGG, VMH, KEGG or MetaCyc, so a group may be only a fragment of its pathway.

reaction | equation | compartment | EC | gene rule | PMID
Calcium transport via ABC system | ATP [cytosol] + H2O [cytosol] + Calcium [extracellular space] → ADP [cytosol] + Calcium [cytosol] + H+ [cytosol] + Phosphate [cytosol] | several | 3.6.3.8 | WP_088347207.1 | -
Cytochrome oxidase bd (ubiquinol-8: 2 protons) (periplasm) | 2 H+ [cytosol] + 0.5 O2 [cytosol] + Ubiquinol-8 [cytosol] → H2O [cytosol] + Ubiquinone-8 [cytosol] + 2 H+ [periplasm] | several | - | WP_088347889.1 and WP_088347890.1 | -
Cytochrome oxidase bo3 (ubiquinol-8: 2.5 protons) | 2.5 H+ [cytosol] + 0.5 O2 [cytosol] + Ubiquinol-8 [cytosol] → H2O [cytosol] + Ubiquinone-8 [cytosol] + 2.5 H+ [extracellular space] | several | - | WP_088343604.1 and WP_088343605.1 and WP_088343606.1 and WP_088343724.1 | -
Cytochrome oxidase bo3 (ubiquinol-8: 4 protons) (periplasm) | 4 H+ [cytosol] + 0.5 O2 [cytosol] + Ubiquinol-8 [cytosol] → H2O [cytosol] + Ubiquinone-8 [cytosol] + 4 H+ [periplasm] | several | - | WP_088343604.1 and WP_088343605.1 and WP_088343606.1 and WP_088343724.1 | -
Formate dehydrogenase (quinone-8: 2 protons) | Formate [cytosol] + 3 H+ [cytosol] + Ubiquinone-8 [cytosol] → CO2 [cytosol] + Ubiquinol-8 [cytosol] + 2 H+ [extracellular space] | several | 1.2.2.1 | WP_088346663.1 and WP_088347117.1 and WP_088347119.1 | -
Formate Dehydrogenase (menaquinone-8: 2 protons) | Formate [cytosol] + 3 H+ [cytosol] + Menaquinone 8 [cytosol] → CO2 [cytosol] + Menaquinol 8 [cytosol] + 2 H+ [extracellular space] | several | 1.2.2.1 | WP_088346663.1 and WP_088347117.1 and WP_088347119.1 | -
Formate dehydrogenase (quinone-8) (periplasm) | 2 H+ [cytosol] + Ubiquinone-8 [cytosol] + Formate [periplasm] → Ubiquinol-8 [cytosol] + CO2 [periplasm] + H+ [periplasm] | several | - | (WP_088347117.1 and WP_088347119.1) or (WP_088346661.1 and WP_088346663.1 and WP_088347117.1) or (WP_088346663.1 and WP_088347117.1 and WP_088347119.1) | -
Formate dehydrogenase (quinone-8) (periplasm) | 2 H+ [cytosol] + Ubiquinone-8 [cytosol] + Formate [periplasm] → CO2 [cytosol] + Ubiquinol-8 [cytosol] + H+ [periplasm] | several | 1.2.2.1 | (WP_088346661.1 and WP_088346663.1 and WP_088347117.1) or (WP_088346663.1 and WP_088347117.1 and WP_088347119.1) | -
Formate Dehydrogenase (menaquinone-8) (periplasm) | 2 H+ [cytosol] + Menaquinone 8 [cytosol] + Formate [periplasm] → Menaquinol 8 [cytosol] + CO2 [periplasm] + H+ [periplasm] | several | - | (WP_088346661.1 and WP_088346663.1 and WP_088347117.1) or (WP_088346663.1 and WP_088347117.1 and WP_088347119.1) | -
Formate Dehydrogenase (menaquinone-8) (periplasm) | 2 H+ [cytosol] + Menaquinone 8 [cytosol] + Formate [periplasm] → CO2 [cytosol] + Menaquinol 8 [cytosol] + H+ [periplasm] | several | 1.2.2.1 | (WP_088346661.1 and WP_088346663.1 and WP_088347117.1) or (WP_088346663.1 and WP_088347117.1 and WP_088347119.1) | -
Glycerol-3-phosphate dehydrogenase (ubiquinone-8) | Glycerol 3-phosphate + Ubiquinone-8 → Dihydroxyacetone phosphate + Ubiquinol-8 | cytosol | - | WP_088345357.1 | -
Glucose dehydrogenase (ubiquinone-8 as acceptor) (periplasm) | Ubiquinone-8 [cytosol] + D-Glucose [periplasm] + H2O [periplasm] → Ubiquinol-8 [cytosol] + D-Gluconate [periplasm] + H+ [periplasm] | several | - | WP_088343628.1 or WP_088347571.1 | -
L-Lactate dehydrogenase (ubiquinone) | L-Lactate + Ubiquinone-8 → Pyruvate + Ubiquinol-8 | cytosol | 1.1.2.3 | WP_088347802.1 and WP_088347803.1 and WP_095407242.1 | -
L-Lactate dehydrogenase (menaquinone) | L-Lactate + Menaquinone 8 → Menaquinol 8 + Pyruvate | cytosol | 1.1.2.3 | WP_088347802.1 and WP_088347803.1 and WP_095407242.1 | -
NADH dehydrogenase (menaquinone-8 & 0 protons) | H+ + Menaquinone 8 + Nicotinamide adenine dinucleotide - reduced → Menaquinol 8 + Nicotinamide adenine dinucleotide | cytosol | - | WP_088344473.1 or WP_088344794.1 | -
NADH dehydrogenase (ubiquinone-8 ) | H+ + Nicotinamide adenine dinucleotide - reduced + Ubiquinone-8 → Nicotinamide adenine dinucleotide + Ubiquinol-8 | cytosol | - | WP_088344473.1 | -
NADPH Quinone Reductase (Ubiquinone-8) | H+ + Nicotinamide adenine dinucleotide phosphate - reduced + Ubiquinone-8 → Nicotinamide adenine dinucleotide phosphate + Ubiquinol-8 | cytosol | - | WP_088343492.1 or WP_088345142.1 or WP_088348104.1 | -
NADPH Quinone Reductase (Menaquinone-8) | H+ + Menaquinone 8 + Nicotinamide adenine dinucleotide phosphate - reduced → Menaquinol 8 + Nicotinamide adenine dinucleotide phosphate | cytosol | - | WP_088344794.1 or WP_088345142.1 | -
NAD transhydrogenase | Nicotinamide adenine dinucleotide + Nicotinamide adenine dinucleotide phosphate - reduced → Nicotinamide adenine dinucleotide - reduced + Nicotinamide adenine dinucleotide phosphate | cytosol | 1.6.1.3 | WP_088346756.1 and WP_088346762.1 | -
QRr | H+ + Nicotinamide adenine dinucleotide phosphate - reduced + Ubiquinone → Nicotinamide adenine dinucleotide phosphate + Ubiquinol | cytosol | - | WP_088342909.1 | -
NAD(P) transhydrogenase | Nicotinamide adenine dinucleotide - reduced [cytosol] + Nicotinamide adenine dinucleotide phosphate [cytosol] + 2 H+ [extracellular space] → 2 H+ [cytosol] + Nicotinamide adenine dinucleotide [cytosol] + Nicotinamide adenine dinucleotide phosphate - reduced [cytosol] | several | 1.6.1.1 | WP_088346756.1 and WP_088346762.1 | -
NAD(P) transhydrogenase (periplasm) | Nicotinamide adenine dinucleotide - reduced [cytosol] + Nicotinamide adenine dinucleotide phosphate [cytosol] + 2 H+ [periplasm] → 2 H+ [cytosol] + Nicotinamide adenine dinucleotide [cytosol] + Nicotinamide adenine dinucleotide phosphate - reduced [cytosol] | several | 1.6.1.1 | WP_088346756.1 and WP_088346762.1 | -
Thioredoxin reductase (NADPH) | H+ + Nicotinamide adenine dinucleotide phosphate - reduced + Oxidized thioredoxin → Nicotinamide adenine dinucleotide phosphate + Reduced thioredoxin | cytosol | 1.8.1.9 | WP_088344716.1 or WP_088345629.1 or WP_088347099.1 or WP_088347187.1 or WP_088348210.1 or WP_088348223.1 or (WP_088342835.1 and WP_088347187.1) or (WP_088345629.1 and WP_088347187.1) | -
CYO1a | 2 H+ [cytosol] + 2 Ferricytochrome c [cytosol] + Ubiquinol [cytosol] → 2 H+ [extracellular space] + 2 Ferrocytochrome c C42H53FeN8O6S2 [cytosol] + Ubiquinone [cytosol] | several | - | - | -
CYO1b | 0.5 O2 + 2 Ferrocytochrome c C42H53FeN8O6S2 → H2O + 2 Ferricytochrome c | cytosol | - | WP_088343014.1 and WP_088343015.1 and WP_088343017.1 and WP_088343145.1 | -
NADH dehydrogenase (demethylmenaquinone-8 & 0 protons) | 2-Demethylmenaquinone 8 + H+ + Nicotinamide adenine dinucleotide - reduced → 2-Demethylmenaquinol 8 + Nicotinamide adenine dinucleotide | cytosol | - | WP_088344473.1 | -
Tetrathionate Dehydrogenase Demethylmenaquinol 8 periplasm | 2-Demethylmenaquinol 8 [cytosol] + Tetrathionate [periplasm] → 2-Demethylmenaquinone 8 [cytosol] + 2 H+ [periplasm] + 2 Thiosulfate [periplasm] | several | - | - | -

Genes: WP_088347207.1, WP_088343014.1, WP_088343015.1, WP_088343017.1, WP_088343145.1, WP_088347889.1, WP_088347890.1, WP_088343604.1, WP_088343605.1, WP_088343606.1, WP_088343724.1, WP_088346663.1, WP_088347117.1, WP_088347119.1, WP_088346661.1, WP_088345357.1, WP_088343628.1, WP_088347571.1, WP_088347802.1, WP_088347803.1, WP_095407242.1, WP_088344473.1, WP_088344794.1, WP_088343492.1, WP_088345142.1, WP_088348104.1, WP_088346756.1, WP_088346762.1, WP_088342909.1, WP_088344716.1, WP_088345629.1, WP_088347099.1, WP_088347187.1, WP_088348210.1, WP_088348223.1, WP_088342835.1

Subsystem: Oxidative Phosphorylation